Phenylalanine, tyrosine and tryptophan biosynthesis in Pseudomonas putida KT2440
Subsystem of RA3 (SystemsBioinformatics/pub-data), a genome-scale metabolic model of Pseudomonas putida KT2440. It holds 21 reactions and 27 genes.

1. L-arogenate hydro-lyase (decarboxylating; L-phenylalanine-forming), EC 4.2.1.51, 4.2.1.91
   L-Arogenate → H2O + CO2 + L-Phenylalanine  (system)
   Genes: PP_1769

2. L-arogenate:NAD+ oxidoreductase, EC 1.3.1.43, 1.3.1.79
   NAD+ + L-Arogenate ⇌ NADH + CO2 + H+ + L-Tyrosine  (system)
   Genes: PP_1770

3. N-(5-Phospho-D-ribosyl)anthranilate:pyrophosphate phosphoribosyl-transferase, EC 2.4.2.18
   Diphosphate + N-(5-Phospho-D-ribosyl)anthranilate ⇌ Anthranilate + 5-Phospho-alpha-D-ribose 1-diphosphate  (system)
   Genes: PP_0421 or PP_0420

4. chorismate pyruvate-lyase (amino-accepting; anthranilate-forming), EC 4.1.3.27
   Ammonia + Chorismate ⇌ H2O + Pyruvate + Anthranilate  (system)
   Genes: PP_0421 or PP_0417 or PP_0420

5. Chorismate pyruvate-lyase (amino-accepting), EC 4.1.3.27
   L-Glutamine + Chorismate ⇌ Pyruvate + L-Glutamate + Anthranilate  (system)
   Genes: PP_0421 or PP_0417 or PP_0420

6. 5-O-(1-Carboxyvinyl)-3-phosphoshikimate phosphate-lyase (chorismate-forming), EC 4.2.3.5
   5-O-(1-Carboxyvinyl)-3-phosphoshikimate ⇌ Orthophosphate + Chorismate  (system)
   Genes: PP_1830

7. Chorismate pyruvatemutase, EC 5.4.99.5
   Chorismate ⇌ Prephenate  (system)
   Genes: PP_1769

8. prephenate hydro-lyase (decarboxylating; phenylpyruvate-forming), EC 4.2.1.51, 4.2.1.91
   Prephenate ⇌ H2O + CO2 + Phenylpyruvate  (system)
   Genes: PP_1769

9. Prephenate:NAD+ oxidoreductase(decarboxylating), EC 1.3.1.12
   NAD+ + Prephenate ⇌ NADH + CO2 + H+ + 3-(4-Hydroxyphenyl)pyruvate  (system)
   Genes: PP_1770

10. L-arogenate:2-oxoglutarate aminotransferase, EC 2.6.1.57, 2.6.1.78
   Oxaloacetate + L-Arogenate ⇌ L-Aspartate + Prephenate  (system)
   Genes: PP_1972 or PP_3590

11. Phosphoenolpyruvate:D-erythrose-4-phosphate C-(1-carboxyvinyl)transferase (phosphate hydrolysing, 2-carboxy-2-oxoethyl-forming), EC 2.5.1.54
   H2O + Phosphoenolpyruvate + D-Erythrose 4-phosphate ⇌ Orthophosphate + 2-Dehydro-3-deoxy-D-arabino-heptonate 7-phosphate  (system)
   Genes: PP_1866 or PP_2324 or PP_3080

12. 2-Dehydro-3-deoxy-D-arabino-heptonate 7-phosphate phosphate-lyase (cyclyzing), EC 4.2.3.4
   2-Dehydro-3-deoxy-D-arabino-heptonate 7-phosphate ⇌ Orthophosphate + 3-Dehydroquinate  (system)
   Genes: PP_5079 or PP_5078

13. Quinate:pyrroloquinoline-quinone 3-oxidoreductase;, EC 1.1.5.8
   PQQ + Quinate ⇌ 3-Dehydroquinate + PQQH2  (system)
   Genes: PP_1444 or PP_3569

14. 3-Dehydroquinate hydro-lyase, EC 4.2.1.10
   3-Dehydroquinate ⇌ H2O + 3-Dehydroshikimate  (system)
   Genes: PP_2407 or PP_0560 or PP_3003

15. Shikimate:NADP+ 3-oxidoreductase, EC 1.1.1.25, 1.1.1.282
   NADP+ + Shikimate ⇌ NADPH + H+ + 3-Dehydroshikimate  (system)
   Genes: PP_0074 or PP_2406 or PP_3002 or PP_2608 or PP_3768

16. Shikimate:pyrroloquinoline-quinone 3-oxidoreductase, EC 1.1.5.8
   PQQ + Shikimate ⇌ PQQH2 + 3-Dehydroshikimate  (system)
   Genes: PP_1444 or PP_3569

17. ATP:shikimate 3-phosphotransferase, EC 2.7.1.71
   ATP + Shikimate ⇌ ADP + Shikimate 3-phosphate  (system)
   Genes: PP_5079 or PP_5078

18. N-(5-Phospho-beta-D-ribosyl)anthranilate ketol-isomerase, EC 5.3.1.24
   N-(5-Phospho-D-ribosyl)anthranilate ⇌ 1-(2-Carboxyphenylamino)-1-deoxy-D-ribulose 5-phosphate  (system)
   Genes: PP_0422 or PP_0420 or PP_1995

19. 1-(2-Carboxyphenylamino)-1-deoxy-D-ribulose-5-phosphate carboxy-lyase(cyclizing), EC 4.1.1.48
   1-(2-Carboxyphenylamino)-1-deoxy-D-ribulose 5-phosphate ⇌ H2O + CO2 + Indoleglycerol phosphate  (system)
   Genes: PP_0422 or PP_0420

20. (1S,2R)-1-C-(indol-3-yl)glycerol 3-phosphate D-glyceraldehyde-3-phosphate-lyase, EC 4.1.2.8, 4.2.1.20
   Indoleglycerol phosphate ⇌ D-Glyceraldehyde 3-phosphate + Indole  (system)
   Genes: PP_0082 or PP_0083

21. L-serine hydro-lyase (adding indole; L-tryptophan-forming), EC 4.2.1.20, 4.2.1.122
   L-Serine + Indole ⇌ H2O + L-Tryptophan  (system)
   Genes: PP_0082 or PP_0083